One subsystem of AGORA2 Enterococcus faecalis Com7, a genome-scale metabolic model of Enterococcus faecalis Com7, version 2.01: 21 reactions and 17 genes.

reaction | equation | compartment | EC | gene rule | PMID
Deoxyribokinase | ATP + 2-deoxy-D-ribose -> 2-deoxy-D-ribose 5-phosphate(2-) + ADP + H+ | cytosol | 2.7.1.15 | WOI_RS16365 | -
2-Deoxy-D-ribose-5-phosphate acetaldehyde-lyase | 2-deoxy-D-ribose 5-phosphate(2-) <-> Acetaldehyde + Glyceraldehyde 3-phosphate | cytosol | 4.1.2.4 | WOI_RS04275 | -
Transketolase | alpha-D-Ribose 5-phosphate + D-xylulose 5-phosphate(2-) <-> Glyceraldehyde 3-phosphate + Sedoheptulose 7-phosphate | cytosol | 2.2.1.1 | 1169306.3.1439_42.peg | -
Transketolase | D-Erythrose 4-phosphate + D-xylulose 5-phosphate(2-) <-> D-Fructose 6-phosphate + Glyceraldehyde 3-phosphate | cytosol | 2.2.1.1 | 1169306.3.1439_42.peg | -
ATPSedoheptulose 7-phosphate 1-phosphotransferase | ATP + Sedoheptulose 7-phosphate -> ADP + H+ + Sedoheptulose 1,7-bisphosphate | cytosol | 2.7.1.11 | WOI_RS08045 | -
Sedoheptulose 1,7-bisphosphate D-glyceraldehyde-3-phosphate-lyase | Sedoheptulose 1,7-bisphosphate <-> Dihydroxyacetone phosphate + D-Erythrose 4-phosphate | cytosol | 4.1.2.13 | WOI_RS09025 | -
2-Deoxy-D-Ribose 1-Phosphate 1, 5-Phosphomutase Ec:5.4.2.7 | 2-Deoxy-D-ribose 1-phosphate <-> 2-deoxy-D-ribose 5-phosphate(2-) | cytosol | 5.4.2.7 | WOI_RS04310 | -
glucose 6-phosphate dehydrogenase | D-Glucose 6-phosphate + NADP+ -> 6-phospho-D-glucono-1,5-lactone + H+ + NADPH | cytosol | - | WOI_RS07825 | -
6-Phosphogluconolactonase | 6-phospho-D-glucono-1,5-lactone + H2O -> 6-Phospho-D-gluconate + H+ | cytosol | 3.1.1.31 | 1169306.3.1788_32.peg | -
6-phosphogluconate dehydratase | 6-Phospho-D-gluconate -> 2-Dehydro-3-deoxy-D-gluconate 6-phosphate + H2O | cytosol | 4.2.1.12 | - | -
2-dehydro-3-deoxy-phosphogluconate aldolase | 2-Dehydro-3-deoxy-D-gluconate 6-phosphate -> Glyceraldehyde 3-phosphate + Pyruvate | cytosol | 4.1.2.14 | - | -
Phosphogluconate Dehydrogenase | 6-Phospho-D-gluconate + NADP+ -> CO2 + NADPH + D-ribulose 5-phosphate(2-) | cytosol | 1.1.1.351, 1.1.1.44 | 1169306.3.2726_18.peg or 1169306.3.916_18.peg | -
Ribulose 5-Phosphate 3-Epimerase | D-ribulose 5-phosphate(2-) <-> D-xylulose 5-phosphate(2-) | cytosol | 5.1.3.1 | WOI_RS17145 or WOI_RS10440 | -
Ribose-5-Phosphate Isomerase | alpha-D-Ribose 5-phosphate <-> D-ribulose 5-phosphate(2-) | cytosol | 5.3.1.6 | WOI_RS04360 | -
Glucose dehydrogenase (ubiquinone-8 as acceptor) | D-glucose [extracellular space] + H2O [extracellular space] + Ubiquinone-8 [cytosol] -> D-gluconate [extracellular space] + H+ [extracellular space] + Ubiquinol-8 [cytosol] | several | - | - | -
gluconokinase | ATP + D-gluconate -> 6-Phospho-D-gluconate + ADP + H+ | cytosol | 2.7.1.12 | WOI_RS17645 | -
beta-D-Glucose:NAD+ 1-oxoreductase | beta D-glucose + NAD+ <-> Gluconolactone + H+ + NADH | cytosol | 1.1.1.47 | 1169306.3.110_16.peg | -
beta-D-Glucose:NADP+ 1-oxoreductase | beta D-glucose + NADP+ <-> Gluconolactone + H+ + NADPH | cytosol | 1.1.1.47 | 1169306.3.110_16.peg | -
Phosphopentomutase | alpha-D-Ribose 1-phosphate <-> alpha-D-Ribose 5-phosphate | cytosol | 5.4.2.-, 5.4.2.2, 5.4.2.7 | WOI_RS04310 | -
Phosphoribosylpyrophosphate Synthetase | ATP + alpha-D-Ribose 5-phosphate <-> AMP + H+ + 5-Phospho-alpha-D-ribose 1-diphosphate | cytosol | 2.7.6.1 | WOI_RS17335 or WOI_RS13200 | -
Ribokinase | ATP + D-ribose -> ADP + H+ + alpha-D-Ribose 5-phosphate | cytosol | 2.7.1.15 | WOI_RS16365 | -

Subsystem: Pentose phosphate pathway